Biosynthesis of secondary metabolites - Corynebacterium doosanense (part 2 of 2)
KEGG pathway cdo01110
Organism: Corynebacterium doosanense (Prokaryotes > Bacteria > Actinomycetota > Corynebacterium)
Genes are placed on KEGG's reference pathway by orthology. The organism may not use every step.

## Further reactions
* Pyruvate <=> Acetyl-CoA. Pyruvate + CoA + NAD+ <=> Acetyl-CoA + CO2 + NADH + H+ (R00209, EC 1.2.1.104). Catalysed by pyruvate dehydrogenase E1 component: CDOO_09845; dihydrolipoyl dehydrogenase: CDOO_02200; pyruvate dehydrogenase E2 component (dihydrolipoyllysine-residue acetyltransferase): CDOO_09650.
* Oxaloacetate <=> Phosphoenolpyruvate. GTP + Oxaloacetate <=> GDP + Phosphoenolpyruvate + CO2 (R00431, EC 4.1.1.32). Catalysed by phosphoenolpyruvate carboxykinase (GTP): CDOO_12505.
* Oxaloacetate <=> Phosphoenolpyruvate. ITP + Oxaloacetate <=> IDP + Phosphoenolpyruvate + CO2 (R00726, EC 4.1.1.32). Catalysed by phosphoenolpyruvate carboxykinase (GTP): CDOO_12505.
* L-Tyrosine <=> 3-(4-Hydroxyphenyl)pyruvate. L-Tyrosine + 2-Oxoglutarate <=> 3-(4-Hydroxyphenyl)pyruvate + L-Glutamate (R00734, EC 2.6.1.9). Catalysed by histidinol-phosphate aminotransferase: CDOO_01280, CDOO_09195.
* Isopentenyl diphosphate + Geranyl diphosphate <=> 2-cis,6-trans-Farnesyl diphosphate. Geranyl diphosphate + Isopentenyl diphosphate <=> 2-cis,6-trans-Farnesyl diphosphate + Diphosphate (R08528, EC 2.5.1.68). Catalysed by short-chain Z-isoprenyl diphosphate synthase: CDOO_04830.
* Dimethylallyl diphosphate <=> tRNA containing 6-isopentenyladenosine. Dimethylallyl diphosphate + tRNA adenine <=> Diphosphate + tRNA containing 6-isopentenyladenosine (R01122, EC 2.5.1.75). Catalysed by tRNA dimethylallyltransferase: CDOO_08510.
* Dimethylallyl diphosphate <=> 1-Hydroxy-2-methyl-2-butenyl 4-diphosphate. Dimethylallyl diphosphate + 2 Oxidized ferredoxin + H2O <=> 1-Hydroxy-2-methyl-2-butenyl 4-diphosphate + 2 Reduced ferredoxin + 2 H+ (R08210, EC 1.17.7.4). Catalysed by 4-hydroxy-3-methylbut-2-en-1-yl diphosphate reductase: CDOO_04920.
* 2,3-Dihydroxybenzoate <=> Enterochelin. 6 ATP + 3 2,3-Dihydroxybenzoate + 3 L-Serine <=> Enterochelin + 6 AMP + 6 Diphosphate (R07644, EC 6.3.2.14). Catalysed by enterobactin synthetase component D / holo-[acyl-carrier protein] synthase: CDOO_08690.
* L-Valine <=> 3-Methyl-2-oxobutanoic acid. L-Valine + Pyruvate <=> 3-Methyl-2-oxobutanoic acid + L-Alanine (R01215, EC 2.6.1.66). Catalysed by alanine-synthesizing transaminase: CDOO_12390.
* 2-Oxoglutarate <=> Succinyl-CoA. 2-Oxoglutarate + CoA + NAD+ <=> Succinyl-CoA + CO2 + NADH + H+ (R08549, EC 1.2.1.105). Catalysed by dihydrolipoyl dehydrogenase: CDOO_02200; multifunctional 2-oxoglutarate metabolism enzyme: kgd (CDOO_05685).
* L-Glutamate <=> L-Glutamyl 5-phosphate. ATP + L-Glutamate <=> ADP + L-Glutamyl 5-phosphate (R00239, EC 2.7.2.11). Catalysed by glutamate 5-kinase: CDOO_10415.
* L-Glutamate <=> N-Acetyl-L-glutamate. Acetyl-CoA + L-Glutamate <=> CoA + N-Acetyl-L-glutamate (R00259, EC 2.3.1.1). Catalysed by glutamate N-acetyltransferase / amino-acid N-acetyltransferase: CDOO_06895; N-acetylglutamate synthase: CDOO_11910.
* N-Acetyl-L-glutamate <=> N-Acetyl-L-glutamate 5-phosphate. ATP + N-Acetyl-L-glutamate <=> ADP + N-Acetyl-L-glutamate 5-phosphate (R02649, EC 2.7.2.8). Catalysed by acetylglutamate kinase: CDOO_06900.
* Uroporphyrinogen I <=> Coproporphyrinogen I. Uroporphyrinogen I <=> Coproporphyrinogen I + 4 CO2 (R04972, EC 4.1.1.37). Catalysed by uroporphyrinogen decarboxylase: CDOO_02410.
* Coproporphyrinogen III <=> Coproporphyrin III. Coproporphyrinogen III + 3 Oxygen <=> Coproporphyrin III + 3 Hydrogen peroxide (R04178, EC 1.3.3.15). Catalysed by protoporphyrinogen/coproporphyrinogen III oxidase: CDOO_02415.
* Protoporphyrin <=> Magnesium protoporphyrin. ATP + Protoporphyrin + Magnesium cation + H2O <=> ADP + Orthophosphate + Magnesium protoporphyrin + 2 H+ (R03877, EC 6.6.1.1). Catalysed by magnesium chelatase subunit I: CDOO_05155.
* Heme <=> Heme O. Heme + H2O + trans,trans-Farnesyl diphosphate <=> Heme O + Diphosphate (R07411, EC 2.5.1.141). Catalysed by heme o synthase: CDOO_07580.
* Heme O <=> Heme A. Heme O + H2O + 2 Acceptor <=> Heme A + 2 Reduced acceptor (R07412, EC 1.17.99.9). Catalysed by heme a synthase: CDOO_07570.
* Heme <=> Biliverdin. Heme + 6 Reduced ferredoxin + 3 Oxygen + 6 H+ <=> Biliverdin + Fe2+ + CO + 6 Oxidized ferredoxin + 3 H2O (R11579, EC 1.14.15.20). Catalysed by heme oxygenase (biliverdin-producing, ferredoxin): CDOO_05380.
* 3-Phospho-D-glycerate <=> 3-Phospho-D-glyceroyl phosphate. ATP + 3-Phospho-D-glycerate <=> ADP + 3-Phospho-D-glyceroyl phosphate (R01512, EC 2.7.2.3). Catalysed by phosphoglycerate kinase: pgk (CDOO_07620).
* 3-Phospho-D-glycerate <=> 3-Phosphonooxypyruvate. 3-Phospho-D-glycerate + NAD+ <=> 3-Phosphonooxypyruvate + NADH + H+ (R01513, EC 1.1.1.95). Catalysed by D-3-phosphoglycerate dehydrogenase / 2-oxoglutarate reductase: CDOO_06365.
* L-Serine <=> Pyruvate. L-Serine <=> Pyruvate + Ammonia (R00220, EC 4.3.1.17, 4.3.1.19). Catalysed by L-serine dehydratase: CDOO_07895; threonine dehydratase: CDOO_09280.
* L-Serine <=> O-Phospho-L-serine. O-Phospho-L-serine + H2O <=> L-Serine + Orthophosphate (R00582, EC 3.1.3.3). Catalysed by phosphoserine phosphatase: CDOO_11015.
* O-Phospho-L-serine <=> 3-Phosphonooxypyruvate. O-Phospho-L-serine + 2-Oxoglutarate <=> 3-Phosphonooxypyruvate + L-Glutamate (R04173, EC 2.6.1.52). Catalysed by phosphoserine aminotransferase: CDOO_04085.
* L-Cystathionine <=> L-Homocysteine. L-Cystathionine + H2O <=> L-Homocysteine + Ammonia + Pyruvate (R01286, EC 4.4.1.13). Catalysed by cysteine-S-conjugate beta-lyase: CDOO_10220.
* 2-(2'-Methylthio)ethylmalic acid <=> 3-(2'-Methylthio)ethylmalic acid (R08620, EC 4.2.1.170). Catalysed by 3-isopropylmalate/(R)-2-methylmalate dehydratase large subunit: CDOO_06635.
* 2-Oxo-5-methylthiopentanoic acid <=> Homomethionine. 2-Oxo-5-methylthiopentanoic acid + L-Amino acid <=> Homomethionine + 2-Oxo acid (R08622, EC 2.6.1.-). Catalysed by branched-chain amino acid aminotransferase: CDOO_09635.
* L-Homocysteine <=> L-Methionine. 5-Methyltetrahydropteroyltri-L-glutamate + L-Homocysteine <=> Tetrahydropteroyltri-L-glutamate + L-Methionine (R04405, EC 2.1.1.14). Catalysed by 5-methyltetrahydropteroyltriglutamate--homocysteine methyltransferase: CDOO_00190, CDOO_09285.
* D-Glycerate <=> 2-Phospho-D-glycerate. D-Glycerate + ATP <=> 2-Phospho-D-glycerate + ADP (R08572, EC 2.7.1.165). Catalysed by glycerate 2-kinase: CDOO_09095.
* 2-Phospho-D-glycerate <=> Phosphoenolpyruvate. 2-Phospho-D-glycerate <=> Phosphoenolpyruvate + H2O (R00658, EC 4.2.1.11). Catalysed by enolase 1/2/3: eno (CDOO_04750).
* 2-Phospho-D-glycerate <=> 3-Phospho-D-glycerate (R01518, EC 5.4.2.11). Catalysed by 2,3-bisphosphoglycerate-dependent phosphoglycerate mutase: gpmA (CDOO_02315).
* Ammonia <=> L-Glutamine. L-Glutamine + H2O <=> L-Glutamate + Ammonia (R00256, EC 3.5.1.2, 6.3.5.5). Catalysed by glutaminase: CDOO_10860; carbamoyl-phosphate synthase large subunit: carB; carbamoyl-phosphate synthase small subunit: CDOO_07740; phosphoribosylformylglycinamidine synthase subunit PurQ / glutaminase: CDOO_11345.
* L-Proline <=> (S)-1-Pyrroline-5-carboxylate. L-Proline + NAD+ <=> (S)-1-Pyrroline-5-carboxylate + NADH + H+ (R01248, EC 1.5.1.2). Catalysed by pyrroline-5-carboxylate reductase: CDOO_02345.
* L-Proline <=> (S)-1-Pyrroline-5-carboxylate. L-Proline + NADP+ <=> (S)-1-Pyrroline-5-carboxylate + NADPH + H+ (R01251, EC 1.5.1.2). Catalysed by pyrroline-5-carboxylate reductase: CDOO_02345.
* L-Proline <=> (S)-1-Pyrroline-5-carboxylate. L-Proline + Quinone <=> (S)-1-Pyrroline-5-carboxylate + Hydroquinone (R01253, EC 1.5.5.2). Catalysed by RHH-type transcriptional regulator, proline utilization regulon repressor / proline dehydrogenase / delta 1-pyrroline-5-carboxylate dehydrogenase: CDOO_05330.
* ATP + Glycerol <=> ADP + sn-Glycerol 3-phosphate (R00847, EC 2.7.1.30). Catalysed by glycerol kinase: glpK (CDOO_12660).
* Links sn-Glycerol 3-phosphate and Glycerol. sn-Glycerol 3-phosphate + H2O <=> Glycerol + Orthophosphate (R00841, EC 3.1.3.21). Catalysed by glycerol-1-phosphatase: CDOO_06985.
* Phosphatidate <=> CDP-diacylglycerol. CTP + Phosphatidate <=> Diphosphate + CDP-diacylglycerol (R01799, EC 2.7.7.41). Catalysed by phosphatidate cytidylyltransferase: CDOO_08855.
* Phosphatidate <=> 1-Acyl-sn-glycerol 3-phosphate. Phosphatidate + CoA <=> 1-Acyl-sn-glycerol 3-phosphate + Acyl-CoA (R02241, EC 2.3.1.51). Catalysed by 1-acyl-sn-glycerol-3-phosphate acyltransferase: CDOO_09530.
* Links Triacylglycerol and 1,2-Diacyl-sn-glycerol. Triacylglycerol + CoA <=> 1,2-Diacyl-sn-glycerol + Acyl-CoA (R02251, EC 2.3.1.20). Catalysed by diacylglycerol O-acyltransferase / trehalose O-mycolyltransferase / mycolyltransferase Ag85: CDOO_12615.
* Links 1,2-Diacyl-sn-glycerol and Sulfoquinovosyldiacylglycerol. UDP-6-sulfoquinovose + 1,2-Diacyl-sn-glycerol <=> Sulfoquinovosyldiacylglycerol + UDP (R06867). Catalysed by sulfoquinovosyltransferase: CDOO_04535.
* ADP <=> ATP. ATP + NDP <=> ADP + Nucleoside triphosphate (R00331, EC 2.7.4.6). Catalysed by nucleoside-diphosphate kinase: CDOO_10445.
* L-Glutamate 5-semialdehyde <=> L-Glutamyl 5-phosphate. L-Glutamate 5-semialdehyde + Orthophosphate + NADP+ <=> L-Glutamyl 5-phosphate + NADPH + H+ (R03313, EC 1.2.1.41). Catalysed by glutamate-5-semialdehyde dehydrogenase: CDOO_10400.
* N-Acetyl-L-glutamate 5-semialdehyde <=> N-Acetyl-L-glutamate 5-phosphate. N-Acetyl-L-glutamate 5-semialdehyde + Orthophosphate + NADP+ <=> N-Acetyl-L-glutamate 5-phosphate + NADPH + H+ (R03443, EC 1.2.1.38). Catalysed by N-acetyl-gamma-glutamyl-phosphate reductase: CDOO_06890.
* sn-Glycerol 3-phosphate <=> Glycerone phosphate. sn-Glycerol 3-phosphate + NAD+ <=> Glycerone phosphate + NADH + H+ (R00842, EC 1.1.1.94). Catalysed by glycerol-3-phosphate dehydrogenase (NAD(P)+): CDOO_06650.
* sn-Glycerol 3-phosphate <=> Glycerone phosphate. sn-Glycerol 3-phosphate + NADP+ <=> Glycerone phosphate + NADPH + H+ (R00844, EC 1.1.1.94). Catalysed by glycerol-3-phosphate dehydrogenase (NAD(P)+): CDOO_06650.
* D-Ribulose 5-phosphate <=> D-Xylulose 5-phosphate (R01529, EC 5.1.3.1). Catalysed by ribulose-phosphate 3-epimerase: CDOO_07675.
* 2-Polyprenyl-6-methoxy-1,4-benzoquinone <=> 2-Polyprenyl-3-methyl-6-methoxy-1,4-benzoquinone. 2-Polyprenyl-6-methoxy-1,4-benzoquinone + S-Adenosyl-L-methionine <=> 2-Polyprenyl-3-methyl-6-methoxy-1,4-benzoquinone + S-Adenosyl-L-homocysteine (R08774). Catalysed by demethylmenaquinone methyltransferase / 2-methoxy-6-polyprenyl-1,4-benzoquinol methylase: CDOO_02585.
* D-Fructose 6-phosphate <=> D-Fructose 1,6-bisphosphate. ATP + D-Fructose 6-phosphate <=> ADP + D-Fructose 1,6-bisphosphate (R00756, EC 2.7.1.11). Catalysed by ATP-dependent phosphofructokinase / diphosphate-dependent phosphofructokinase: CDOO_06240.
* D-Fructose 1,6-bisphosphate <=> Glycerone phosphate + D-Glyceraldehyde 3-phosphate (R01068, EC 4.1.2.13). Catalysed by fructose-bisphosphate aldolase, class II: CDOO_12075.
* D-Glyceraldehyde 3-phosphate <=> Glycerone phosphate (R01015, EC 5.3.1.1). Catalysed by triosephosphate isomerase (TIM): CDOO_07615.
* D-Glyceraldehyde 3-phosphate <=> 3-Phospho-D-glyceroyl phosphate. D-Glyceraldehyde 3-phosphate + Orthophosphate + NAD+ <=> 3-Phospho-D-glyceroyl phosphate + NADH + H+ (R01061, EC 1.2.1.12). Catalysed by glyceraldehyde 3-phosphate dehydrogenase (phosphorylating): CDOO_04505, CDOO_07625.
* D-Glyceraldehyde 3-phosphate + D-Fructose 6-phosphate <=> D-Erythrose 4-phosphate + D-Xylulose 5-phosphate. D-Fructose 6-phosphate + D-Glyceraldehyde 3-phosphate <=> D-Erythrose 4-phosphate + D-Xylulose 5-phosphate (R01067, EC 2.2.1.1). Catalysed by transketolase: CDOO_07585.
* D-Glyceraldehyde 3-phosphate + Sedoheptulose 7-phosphate <=> D-Xylulose 5-phosphate + D-Ribose 5-phosphate. Sedoheptulose 7-phosphate + D-Glyceraldehyde 3-phosphate <=> D-Ribose 5-phosphate + D-Xylulose 5-phosphate (R01641, EC 2.2.1.1). Catalysed by transketolase: CDOO_07585.
* D-Ribose 5-phosphate <=> 5-Phospho-alpha-D-ribose 1-diphosphate. ATP + D-Ribose 5-phosphate <=> AMP + 5-Phospho-alpha-D-ribose 1-diphosphate (R01049, EC 2.7.6.1). Catalysed by ribose-phosphate pyrophosphokinase: CDOO_04650.
* D-Ribose 5-phosphate <=> D-Ribulose 5-phosphate (R01056, EC 5.3.1.6). Catalysed by ribose 5-phosphate isomerase B: CDOO_04975, CDOO_10685.
* D-Glyceraldehyde 3-phosphate + Sedoheptulose 7-phosphate <=> D-Erythrose 4-phosphate + D-Fructose 6-phosphate. Sedoheptulose 7-phosphate + D-Glyceraldehyde 3-phosphate <=> D-Erythrose 4-phosphate + D-Fructose 6-phosphate (R08575, EC 2.2.1.2). Catalysed by transaldolase: CDOO_07590.
* D-Fructose 6-phosphate <=> D-Fructose 1,6-bisphosphate. D-Fructose 1,6-bisphosphate + H2O <=> D-Fructose 6-phosphate + Orthophosphate (R00762, EC 3.1.3.11). Catalysed by fructose-1,6-bisphosphatase II: glpX (CDOO_04900).
* D-Fructose 6-phosphate <=> D-Fructose 1,6-bisphosphate. Diphosphate + D-Fructose 6-phosphate <=> Orthophosphate + D-Fructose 1,6-bisphosphate (R00764, EC 2.7.1.90). Catalysed by ATP-dependent phosphofructokinase / diphosphate-dependent phosphofructokinase: CDOO_06240.
* 2-Oxoadipate <=> Glutaryl-CoA. 2-Oxoadipate + CoA + NAD+ <=> Glutaryl-CoA + CO2 + NADH + H+ (R01933, EC 1.2.1.-). Catalysed by dihydrolipoyl dehydrogenase: CDOO_02200.
* Glutaryl-CoA <=> Crotonoyl-CoA. Glutaryl-CoA + Electron-transferring flavoprotein <=> Crotonoyl-CoA + Reduced electron-transferring flavoprotein + CO2 (R02488, EC 1.3.8.6). Catalysed by glutaryl-CoA dehydrogenase: CDOO_04635.
* Indole <=> L-Tryptophan. L-Serine + Indole <=> L-Tryptophan + H2O (R00674, EC 4.2.1.20). Catalysed by tryptophan synthase alpha chain: CDOO_13140; tryptophan synthase beta chain: CDOO_13135.
* Propanoyl-CoA <=> (S)-Methylmalonyl-CoA. ATP + Propanoyl-CoA + HCO3- <=> ADP + Orthophosphate + (S)-Methylmalonyl-CoA (R01859, EC 6.4.1.3). Catalysed by acetyl-CoA/propionyl-CoA/long-chain acyl-CoA carboxylase, biotin carboxylase, biotin carboxyl carrier protein: CDOO_03485, CDOO_04550; propionyl-CoA/long-chain acyl-CoA carboxylase carboxyl transferase subunit: CDOO_03525, CDOO_03530; acyl-CoA carboxylase epsilon subunit: CDOO_03520.
* Prephenate <=> 3-(4-Hydroxyphenyl)pyruvate. Prephenate + NAD+ <=> 3-(4-Hydroxyphenyl)pyruvate + CO2 + NADH + H+ (R01728, EC 1.3.1.12). Catalysed by prephenate dehydrogenase: CDOO_01350.
* Isocitrate <=> Oxalosuccinate. Isocitrate + NADP+ <=> Oxalosuccinate + NADPH + H+ (R01899, EC 1.1.1.42). Catalysed by isocitrate dehydrogenase: CDOO_03365.
* Oxalosuccinate <=> 2-Oxoglutarate. Oxalosuccinate <=> 2-Oxoglutarate + CO2 (R00268, EC 1.1.1.42). Catalysed by isocitrate dehydrogenase: CDOO_03365.
* (S)-Malate <=> Oxaloacetate. (S)-Malate + Quinone <=> Oxaloacetate + Hydroquinone (R00361, EC 1.1.5.4). Catalysed by malate dehydrogenase (quinone): CDOO_08780.
* (S)-Malate <=> Fumarate. (S)-Malate <=> Fumarate + H2O (R01082, EC 4.2.1.2). Catalysed by fumarate hydratase, class II: aspA (CDOO_04895).
* D-Glucose 1-phosphate <=> alpha-D-Glucose 6-phosphate (R00959, EC 5.4.2.2). Catalysed by phosphoglucomutase: CDOO_11115.
* alpha-D-Glucose 6-phosphate <=> beta-D-Glucose 6-phosphate (R02739, EC 5.1.3.15, 5.3.1.9). Catalysed by glucose-6-phosphate 1-epimerase: CDOO_10290; glucose-6-phosphate isomerase: CDOO_04190.
* beta-D-Glucose 6-phosphate <=> D-Glucono-1,5-lactone 6-phosphate. beta-D-Glucose 6-phosphate + NADP+ <=> D-Glucono-1,5-lactone 6-phosphate + NADPH + H+ (R02736, EC 1.1.1.363, 1.1.1.49). Catalysed by glucose-6-phosphate 1-dehydrogenase: CDOO_07595, CDOO_10025.
* D-Glucono-1,5-lactone 6-phosphate <=> 6-Phospho-D-gluconate. D-Glucono-1,5-lactone 6-phosphate + H2O <=> 6-Phospho-D-gluconate (R02035, EC 3.1.1.31). Catalysed by 6-phosphogluconolactonase: CDOO_07605; 6-phosphogluconolactonase: CDOO_00085.
* 6-Phospho-D-gluconate <=> D-Ribulose 5-phosphate. 6-Phospho-D-gluconate + NADP+ <=> D-Ribulose 5-phosphate + CO2 + NADPH + H+ (R01528, EC 1.1.1.44). Catalysed by 6-phosphogluconate dehydrogenase: CDOO_07170.
* 6-Phospho-D-gluconate <=> D-Ribulose 5-phosphate. 6-Phospho-D-gluconate + NAD+ <=> D-Ribulose 5-phosphate + CO2 + NADH + H+ (R10221, EC 1.1.1.343). Catalysed by 6-phosphogluconate dehydrogenase: CDOO_07170.
* beta-D-Glucose 6-phosphate <=> D-Glucono-1,5-lactone 6-phosphate. beta-D-Glucose 6-phosphate + NAD+ <=> D-Glucono-1,5-lactone 6-phosphate + NADH + H+ (R10907, EC 1.1.1.363). Catalysed by glucose-6-phosphate 1-dehydrogenase: CDOO_07595, CDOO_10025.
* alpha-D-Glucose 6-phosphate <=> beta-D-Fructose 6-phosphate (R02740, EC 5.3.1.9). Catalysed by glucose-6-phosphate isomerase: CDOO_04190.
* alpha-D-Glucose 6-phosphate <=> D-Fructose 6-phosphate (R13199, EC 5.3.1.9). Catalysed by glucose-6-phosphate isomerase: CDOO_04190.
* D-Glucose 1-phosphate <=> D-Glucose 6-phosphate (R08639, EC 5.4.2.2). Catalysed by phosphoglucomutase: CDOO_11115.
* D-Glucose 6-phosphate <=> D-Glucose. ATP + D-Glucose <=> ADP + D-Glucose 6-phosphate (R00299, EC 2.7.1.2). Catalysed by glucokinase: CDOO_09535.
* D-Gluconic acid <=> 6-Phospho-D-gluconate. ATP + D-Gluconic acid <=> ADP + 6-Phospho-D-gluconate (R01737, EC 2.7.1.12). Catalysed by gluconokinase: CDOO_10885.
* D-Glucose 6-phosphate <=> D-Fructose 6-phosphate (R00771, EC 5.3.1.9). Catalysed by glucose-6-phosphate isomerase: CDOO_04190.
* 1D-myo-Inositol 3-phosphate <=> myo-Inositol. 1D-myo-Inositol 3-phosphate + H2O <=> myo-Inositol + Orthophosphate (R01187, EC 3.1.3.25). Catalysed by myo-inositol-1(or 4)-monophosphatase: CDOO_08355, CDOO_09155.
* Starch <=> D-Glucose 1-phosphate. Starch + Orthophosphate <=> Amylose + D-Glucose 1-phosphate (R02111, EC 2.4.1.1). Catalysed by glycogen phosphorylase: CDOO_09120; 4-alpha-glucanotransferase: CDOO_10185.
* Starch <=> Maltose + Dextrin. Starch <=> Dextrin + Maltose (R02112, EC 3.2.1.133). Catalysed by cyclomaltodextrinase / maltogenic alpha-amylase / neopullulanase: CDOO_04850.
* Maltodextrin <=> Maltose. Maltodextrin + H2O <=> Maltose (R11262, EC 3.2.1.133). Catalysed by cyclomaltodextrinase / maltogenic alpha-amylase / neopullulanase: CDOO_04850.
* L-Homoserine <=> O-Succinyl-L-homoserine. Succinyl-CoA + L-Homoserine <=> CoA + O-Succinyl-L-homoserine (R01777, EC 2.3.1.46). Catalysed by homoserine O-acetyltransferase/O-succinyltransferase: CDOO_03330.
* O-Succinyl-L-homoserine <=> Succinate + L-Cystathionine. O-Succinyl-L-homoserine + L-Cysteine <=> L-Cystathionine + Succinate (R03260, EC 2.5.1.48). Catalysed by cystathionine gamma-synthase: CDOO_10715.
* Succinate <=> Fumarate. Quinone + Succinate <=> Hydroquinone + Fumarate (R02164, EC 1.3.5.1). Catalysed by succinate dehydrogenase flavoprotein subunit: sdhA (CDOO_02220); succinate dehydrogenase iron-sulfur subunit: CDOO_02225; succinate dehydrogenase cytochrome b subunit: CDOO_02215.
* Succinate <=> Succinyl-CoA. Succinyl-CoA + Acetate <=> Acetyl-CoA + Succinate (R10343, EC 2.8.3.18). Catalysed by succinyl-CoA:acetate CoA-transferase: CDOO_11230.
* L-Threonine <=> 2-Oxobutanoate. L-Threonine <=> 2-Oxobutanoate + Ammonia (R00996, EC 4.3.1.19). Catalysed by threonine dehydratase: CDOO_09280.
* Fe-coproporphyrin III <=> Coproporphyrin III. Fe-coproporphyrin III + 2 H+ <=> Coproporphyrin III + Fe2+ (R11329, EC 4.99.1.9). Catalysed by protoporphyrin/coproporphyrin ferrochelatase: CDOO_07455.
* Aminofructose 6-phosphate <=> Iminoerythrose 4-phosphate. Aminofructose 6-phosphate + D-Ribose 5-phosphate <=> Iminoerythrose 4-phosphate + Sedoheptulose 7-phosphate (R06590, EC 2.2.1.1). Catalysed by transketolase: CDOO_07585.
* AMP <=> ADP. ATP + AMP <=> 2 ADP (R00127, EC 2.7.4.3). Catalysed by adenylate kinase: CDOO_02990.
* IMP <=> 1-(5'-Phosphoribosyl)-5-formamido-4-imidazolecarboxamide. IMP + H2O <=> 1-(5'-Phosphoribosyl)-5-formamido-4-imidazolecarboxamide (R01127, EC 3.5.4.10). Catalysed by phosphoribosylaminoimidazolecarboxamide formyltransferase / IMP cyclohydrolase: purH (CDOO_04255).
* IMP <=> Xanthosine 5'-phosphate. IMP + NAD+ + H2O <=> Xanthosine 5'-phosphate + NADH + H+ (R01130, EC 1.1.1.205). Catalysed by IMP dehydrogenase: CDOO_03215, CDOO_03220.
* Xanthosine 5'-phosphate <=> Xanthine. Xanthosine 5'-phosphate + Diphosphate <=> Xanthine + 5-Phospho-alpha-D-ribose 1-diphosphate (R02142, EC 2.4.2.8). Catalysed by hypoxanthine phosphoribosyltransferase: CDOO_11730.
* Xanthosine 5'-phosphate <=> Xanthosine. Xanthosine 5'-phosphate + H2O <=> Xanthosine + Orthophosphate (R02719, EC 3.1.3.5). Catalysed by 5'-nucleotidase: CDOO_07940.
* L-Asparagine <=> L-Aspartate. L-Asparagine + H2O <=> L-Aspartate + Ammonia (R00485, EC 3.5.1.1). Catalysed by L-asparaginase: CDOO_09335, CDOO_12175.
* Sulfate <=> Adenylyl sulfate. ATP + Sulfate <=> Diphosphate + Adenylyl sulfate (R00529, EC 2.7.7.4). Catalysed by sulfate adenylyltransferase subunit 1: CDOO_12320; sulfate adenylyltransferase subunit 2: CDOO_12325.
* L-Asparagine <=> L-Aspartate. ATP + L-Aspartate + L-Glutamine + H2O <=> AMP + Diphosphate + L-Asparagine + L-Glutamate (R00578, EC 6.3.5.4). Catalysed by asparagine synthase (glutamine-hydrolysing): CDOO_09585.
* (S)-Lactate <=> Pyruvate. (S)-Lactate + NAD+ <=> Pyruvate + NADH + H+ (R00703, EC 1.1.1.27). Catalysed by L-lactate dehydrogenase: ldh (CDOO_08975).
* Ethanol <=> Acetaldehyde. Ethanol + NADP+ <=> Acetaldehyde + NADPH + H+ (R00746, EC 1.1.1.2). Catalysed by alcohol dehydrogenase (NADP+): CDOO_00675.
* Ethanol <=> Acetaldehyde. Ethanol + NAD+ <=> Acetaldehyde + NADH + H+ (R00754, EC 1.1.1.1). Catalysed by alcohol dehydrogenase, propanol-preferring: CDOO_00295.
* 5-Phosphoribosylamine <=> 5-Phospho-alpha-D-ribose 1-diphosphate. 5-Phosphoribosylamine + Diphosphate + L-Glutamate <=> L-Glutamine + 5-Phospho-alpha-D-ribose 1-diphosphate + H2O (R01072, EC 2.4.2.14). Catalysed by amidophosphoribosyltransferase: CDOO_11305.
* L-Leucine <=> 4-Methyl-2-oxopentanoate. L-Leucine + 2-Oxoglutarate <=> 4-Methyl-2-oxopentanoate + L-Glutamate (R01090, EC 2.6.1.42). Catalysed by branched-chain amino acid aminotransferase: CDOO_09635.
* Butanoyl-CoA <=> Crotonoyl-CoA. Butanoyl-CoA + FAD <=> FADH2 + Crotonoyl-CoA (R01175, EC 1.3.3.6). Catalysed by acyl-CoA oxidase: CDOO_09020.
* beta-D-Glucose <=> beta-D-Glucose 6-phosphate. ATP + beta-D-Glucose <=> ADP + beta-D-Glucose 6-phosphate (R01600, EC 2.7.1.2). Catalysed by glucokinase: CDOO_09535.
* beta-D-Glucose <=> beta-D-Glucose 6-phosphate. Polyphosphate + beta-D-Glucose <=> Polyphosphate + beta-D-Glucose 6-phosphate (R02187, EC 2.7.1.63). Catalysed by polyphosphate glucokinase: CDOO_08360.
* Apo-[acyl-carrier protein] <=> Acyl-carrier protein. CoA + Apo-[acyl-carrier protein] <=> Adenosine 3',5'-bisphosphate + Acyl-carrier protein (R01625, EC 2.7.8.7). Catalysed by holo-[acyl-carrier protein] synthase: CDOO_10905; enterobactin synthetase component D / holo-[acyl-carrier protein] synthase: CDOO_08690.
* alpha-D-Glucose <=> alpha-D-Glucose 6-phosphate. ATP + alpha-D-Glucose <=> ADP + alpha-D-Glucose 6-phosphate (R01786, EC 2.7.1.2). Catalysed by glucokinase: CDOO_09535.
* (S)-3-Hydroxybutanoyl-CoA <=> Acetoacetyl-CoA. (S)-3-Hydroxybutanoyl-CoA + NAD+ <=> Acetoacetyl-CoA + NADH + H+ (R01975, EC 1.1.1.35). Catalysed by 3-hydroxyacyl-CoA dehydrogenase / enoyl-CoA hydratase / 3-hydroxybutyryl-CoA epimerase: CDOO_04705.
* alpha-D-Glucose <=> alpha-D-Glucose 6-phosphate. Polyphosphate + alpha-D-Glucose <=> Polyphosphate + alpha-D-Glucose 6-phosphate (R02189, EC 2.7.1.63). Catalysed by polyphosphate glucokinase: CDOO_08360.
* N-Acetylornithine <=> N-Acetyl-L-glutamate 5-semialdehyde. N-Acetylornithine + 2-Oxoglutarate <=> N-Acetyl-L-glutamate 5-semialdehyde + L-Glutamate (R02283, EC 2.6.1.11). Catalysed by acetylornithine/N-succinyldiaminopimelate aminotransferase: argD (CDOO_06905).
* Prunasin <=> Mandelonitrile. Prunasin + H2O <=> Mandelonitrile + D-Glucose (R02558, EC 3.2.1.21). Catalysed by beta-glucosidase: CDOO_03115.
* Prunasin <=> Amygdalin. Prunasin + D-Glucose <=> Amygdalin + H2O (R02985, EC 3.2.1.21). Catalysed by beta-glucosidase: CDOO_03115.
* (S)-3-Hydroxybutanoyl-CoA <=> Crotonoyl-CoA. (S)-3-Hydroxybutanoyl-CoA <=> Crotonoyl-CoA + H2O (R03026, EC 4.2.1.17). Catalysed by 3-hydroxyacyl-CoA dehydrogenase / enoyl-CoA hydratase / 3-hydroxybutyryl-CoA epimerase: CDOO_04705.
* 5-Phosphoribosylamine <=> 5'-Phosphoribosylglycinamide. ATP + 5-Phosphoribosylamine + Glycine <=> ADP + Orthophosphate + 5'-Phosphoribosylglycinamide (R04144, EC 6.3.4.13). Catalysed by phosphoribosylamine---glycine ligase: CDOO_11390.
* 5'-Phosphoribosylglycinamide <=> 5'-Phosphoribosyl-N-formylglycinamide. 10-Formyltetrahydrofolate + 5'-Phosphoribosylglycinamide <=> Tetrahydrofolate + 5'-Phosphoribosyl-N-formylglycinamide (R04325, EC 2.1.2.2). Catalysed by phosphoribosylglycinamide formyltransferase 1: CDOO_04250.
* 5'-Phosphoribosyl-N-formylglycinamide <=> 2-(Formamido)-N1-(5'-phosphoribosyl)acetamidine. ATP + 5'-Phosphoribosyl-N-formylglycinamide + L-Glutamine + H2O <=> ADP + Orthophosphate + 2-(Formamido)-N1-(5'-phosphoribosyl)acetamidine + L-Glutamate (R04463, EC 6.3.5.3). Catalysed by phosphoribosylformylglycinamidine synthase subunit PurS: CDOO_11350; phosphoribosylformylglycinamidine synthase subunit PurQ / glutaminase: CDOO_11345; phosphoribosylformylglycinamidine synthase subunit PurL: CDOO_11340.
* 2-(Formamido)-N1-(5'-phosphoribosyl)acetamidine <=> Aminoimidazole ribotide. ATP + 2-(Formamido)-N1-(5'-phosphoribosyl)acetamidine <=> ADP + Orthophosphate + Aminoimidazole ribotide (R04208, EC 6.3.3.1). Catalysed by phosphoribosylformylglycinamidine cyclo-ligase: CDOO_11300.
* Aminoimidazole ribotide <=> 5-Carboxyamino-1-(5-phospho-D-ribosyl)imidazole. ATP + Aminoimidazole ribotide + HCO3- <=> ADP + Orthophosphate + 5-Carboxyamino-1-(5-phospho-D-ribosyl)imidazole (R07404, EC 6.3.4.18). Catalysed by 5-(carboxyamino)imidazole ribonucleotide synthase: CDOO_03570.
* 5-Carboxyamino-1-(5-phospho-D-ribosyl)imidazole <=> 1-(5-Phospho-D-ribosyl)-5-amino-4-imidazolecarboxylate (R07405, EC 5.4.99.18). Catalysed by 5-(carboxyamino)imidazole ribonucleotide mutase: CDOO_03575.
* 1-(5-Phospho-D-ribosyl)-5-amino-4-imidazolecarboxylate <=> 1-(5'-Phosphoribosyl)-5-amino-4-(N-succinocarboxamide)-imidazole. ATP + 1-(5-Phospho-D-ribosyl)-5-amino-4-imidazolecarboxylate + L-Aspartate <=> ADP + Orthophosphate + 1-(5'-Phosphoribosyl)-5-amino-4-(N-succinocarboxamide)-imidazole (R04591, EC 6.3.2.6). Catalysed by phosphoribosylaminoimidazole-succinocarboxamide synthase: CDOO_11375.
* 1-(5'-Phosphoribosyl)-5-amino-4-(N-succinocarboxamide)-imidazole <=> 1-(5'-Phosphoribosyl)-5-amino-4-imidazolecarboxamide. 1-(5'-Phosphoribosyl)-5-amino-4-(N-succinocarboxamide)-imidazole <=> Fumarate + 1-(5'-Phosphoribosyl)-5-amino-4-imidazolecarboxamide (R04559, EC 4.3.2.2). Catalysed by adenylosuccinate lyase: CDOO_11380.
* 1-(5'-Phosphoribosyl)-5-amino-4-imidazolecarboxamide <=> 1-(5'-Phosphoribosyl)-5-formamido-4-imidazolecarboxamide. 10-Formyltetrahydrofolate + 1-(5'-Phosphoribosyl)-5-amino-4-imidazolecarboxamide <=> Tetrahydrofolate + 1-(5'-Phosphoribosyl)-5-formamido-4-imidazolecarboxamide (R04560, EC 2.1.2.3). Catalysed by phosphoribosylaminoimidazolecarboxamide formyltransferase / IMP cyclohydrolase: purH.
* 5'-Phosphoribosylglycinamide <=> 5'-Phosphoribosyl-N-formylglycinamide. Formate + ATP + 5'-Phosphoribosylglycinamide <=> ADP + Orthophosphate + 5'-Phosphoribosyl-N-formylglycinamide (R06974, EC 6.3.1.21). Catalysed by phosphoribosylglycinamide formyltransferase 2: CDOO_12030.
* (2S,3S)-3-Hydroxy-2-methylbutanoyl-CoA <=> 2-Methylacetoacetyl-CoA. (2S,3S)-3-Hydroxy-2-methylbutanoyl-CoA + NAD+ <=> 2-Methylacetoacetyl-CoA + NADH + H+ (R04203, EC 1.1.1.35). Catalysed by 3-hydroxyacyl-CoA dehydrogenase / enoyl-CoA hydratase / 3-hydroxybutyryl-CoA epimerase: CDOO_04705.
* (2S,3S)-3-Hydroxy-2-methylbutanoyl-CoA <=> 2-Methylbut-2-enoyl-CoA. (2S,3S)-3-Hydroxy-2-methylbutanoyl-CoA <=> 2-Methylbut-2-enoyl-CoA + H2O (R04204, EC 4.2.1.17). Catalysed by 3-hydroxyacyl-CoA dehydrogenase / enoyl-CoA hydratase / 3-hydroxybutyryl-CoA epimerase: CDOO_04705.
* 2-Octaprenyl-6-methoxy-1,4-benzoquinone <=> 2-Octaprenyl-3-methyl-6-methoxy-1,4-benzoquinone. 2-Octaprenyl-6-methoxy-1,4-benzoquinone + S-Adenosyl-L-methionine <=> 2-Octaprenyl-3-methyl-6-methoxy-1,4-benzoquinone + S-Adenosyl-L-homocysteine (R04990). Catalysed by demethylmenaquinone methyltransferase / 2-methoxy-6-polyprenyl-1,4-benzoquinol methylase: CDOO_02585.
* Very-long-chain acyl-CoA <=> Very-long-chain alpha-carboxyacyl-CoA. ATP + Very-long-chain acyl-CoA + HCO3- <=> ADP + Orthophosphate + Very-long-chain alpha-carboxyacyl-CoA (R13256, EC 6.4.1.-). Catalysed by acetyl-CoA/propionyl-CoA/long-chain acyl-CoA carboxylase, biotin carboxylase, biotin carboxyl carrier protein: CDOO_03485, CDOO_04550; long-chain acyl-CoA carboxylase carboxyl transferase subunit: CDOO_12560; propionyl-CoA/long-chain acyl-CoA carboxylase carboxyl transferase subunit: CDOO_03525, CDOO_03530; acyl-CoA carboxylase epsilon subunit: CDOO_03520.
* Meromycolic acid <=> Meromycoloyl-[acp Pks13]. ATP + Meromycolic acid + Acyl-carrier protein <=> AMP + Diphosphate + Meromycoloyl-[acp Pks13] (R13274, EC 6.2.1.-). Catalysed by fatty acyl-AMP ligase FadD32: CDOO_12570.
* Trehalose mycolic-beta-ketoester <=> Trehalose monomycolate. Trehalose monomycolate + NADP+ <=> Trehalose mycolic-beta-ketoester + NADPH + H+ (R13276). Catalysed by mycolic acid reductase: CDOO_10815.
* Trehalose monomycolate <=> Trehalose dimycolate + alpha,alpha-Trehalose. 2 Trehalose monomycolate <=> alpha,alpha-Trehalose + Trehalose dimycolate (R13277, EC 2.3.1.122). Catalysed by diacylglycerol O-acyltransferase / trehalose O-mycolyltransferase / mycolyltransferase Ag85: CDOO_12615.
* Links Sinigrin and Sinigrin-6-phosphate. Sinigrin + Protein N(pi)-phospho-L-histidine <=> Sinigrin-6-phosphate + Protein histidine (R13791, EC 2.7.1.-). Catalysed by beta-glucoside PTS system EIICBA component: CDOO_02645, CDOO_06765.
* UDP-glucose <=> D-Glucose 1-phosphate. UTP + D-Glucose 1-phosphate <=> Diphosphate + UDP-glucose (R00289, EC 2.7.7.9). Catalysed by UTP--glucose-1-phosphate uridylyltransferase: CDOO_04355.
* Sucrose <=> D-Fructose. Sucrose + H2O <=> D-Fructose + D-Glucose (R00801, EC 3.2.1.26). Catalysed by beta-fructofuranosidase: CDOO_05620.
* UDP-glucose <=> alpha,alpha'-Trehalose 6-phosphate. UDP-glucose + alpha-D-Glucose 6-phosphate <=> UDP + alpha,alpha'-Trehalose 6-phosphate (R02737, EC 2.4.1.15). Catalysed by trehalose 6-phosphate synthase: CDOO_11470.
* alpha,alpha'-Trehalose 6-phosphate <=> alpha,alpha-Trehalose. alpha,alpha'-Trehalose 6-phosphate + H2O <=> alpha,alpha-Trehalose + Orthophosphate (R02778, EC 3.1.3.12). Catalysed by trehalose 6-phosphate phosphatase: CDOO_11480.
* Links UDP-glucose and UDP-6-sulfoquinovose. UDP-glucose + Sulfite <=> UDP-6-sulfoquinovose + H2O (R05775, EC 3.13.1.1). Catalysed by UDP-sulfoquinovose synthase: CDOO_04540.
* Prephytoene diphosphate <=> all-trans-Phytoene + Diphosphate (R07270, EC 2.5.1.32). Catalysed by 15-cis-phytoene synthase: CDOO_00135.
* Enzyme N6-(dihydrolipoyl)lysine + NAD+ <=> Enzyme N6-(lipoyl)lysine + NADH + H+ (R07618, EC 1.8.1.4). Catalysed by dihydrolipoyl dehydrogenase: CDOO_02200.

## Other genes on the map
* CDOO_12565: polyketide synthase [K12437]

## Modules complete in this genome
* Valine/isoleucine biosynthesis, pyruvate => valine / 2-oxobutanoate => isoleucine (M00019)
* Cysteine biosynthesis, serine => cysteine (M00021)
* Shikimate pathway, phosphoenolpyruvate + erythrose-4P => chorismate (M00022)
* Tryptophan biosynthesis, chorismate => tryptophan (M00023)
* C10-C20 isoprenoid biosynthesis, bacteria (M00364)
* C10-C20 isoprenoid biosynthesis, archaea (M00365)
* Histidine biosynthesis, PRPP => histidine (M00026)
* Glyoxylate cycle (M00012)
* Threonine biosynthesis, aspartate => homoserine => threonine (M00018)
* C5 isoprenoid biosynthesis, non-mevalonate pathway (M00096)
* Leucine biosynthesis, 2-oxoisovalerate => 2-oxoisocaproate (M00432)
* dTDP-L-Rha biosynthesis, Glc-1P => dTDP-L-Rha (M00793)

## Related pathways
* Glycolysis / Gluconeogenesis; Citrate cycle (TCA cycle); Pentose phosphate pathway; Mycolic acid biosynthesis; Ubiquinone and other terpenoid-quinone biosynthesis; Arginine biosynthesis; Purine metabolism; Alanine, aspartate and glutamate metabolism; Glycine, serine and threonine metabolism; Monobactam biosynthesis; Cysteine and methionine metabolism; Valine, leucine and isoleucine degradation; Valine, leucine and isoleucine biosynthesis; Lysine biosynthesis; Carbapenem biosynthesis; Histidine metabolism; Tryptophan metabolism; Phenylalanine, tyrosine and tryptophan biosynthesis; Novobiocin biosynthesis; Cyanoamino acid metabolism; Starch and sucrose metabolism; Streptomycin biosynthesis; Polyketide sugar unit biosynthesis; Acarbose and validamycin biosynthesis; Glycerophospholipid metabolism; alpha-Linolenic acid metabolism; Glyoxylate and dicarboxylate metabolism; Butanoate metabolism; Riboflavin metabolism; Pantothenate and CoA biosynthesis; Porphyrin metabolism; Terpenoid backbone biosynthesis; Carotenoid biosynthesis; Biosynthesis of various antibiotics; Biosynthesis of various plant secondary metabolites; Biosynthesis of siderophore group nonribosomal peptides
